Path2Models BMID000000141244: Glycerophospholipid metabolism
Organism: Salmonella enterica subsp. enterica serovar Typhimurium str. 798
30 reactions and 46 genes.
The model assigns no subsystems; reactions are grouped by the KEGG pathway of their KEGG reaction, so a group may be only a fragment of its pathway. Arrows are two-way because the pipeline did not curate directions.

1. CDP-diacylglycerol:L-serine 3-phosphatidyltransferase, EC 2.7.8.8
   H(+) + CMP + 3-sn-phosphatidyl-L-serine ⇌ a CDP-diacylglycerol + L-serine  (intracellular)
   Genes: UMN798_2859 or MetaCyc_GH9O_322_MONOMER

2. CTP:phosphatidate cytidyltransferase, EC 2.7.7.41
   H(+) + diphosphate(3-) + a CDP-diacylglycerol ⇌ H(+) + a 1,2-diacylglycerol-3-phosphate + CTP(3-)  (intracellular)
   Genes: UMN798_0243 or MetaCyc_GH9O_284_MONOMER

3. acyl-CoA:1-acyl-sn-glycerol-3-phosphate 2-O-acyltransferase, EC 2.3.1.51
   a 1,2-diacylglycerol-3-phosphate + CoA ⇌ 1-acyl-sn-glycerol 3-phosphate + acyl-CoA  (intracellular)
   Genes: UMN798_3451 or MetaCyc_GH9O_3953_MONOMER

4. acyl-CoA:sn-glycerol-3-phosphate 1-O-acyltransferase, EC 2.3.1.15
   CoA + 1-acyl-sn-glycerol 3-phosphate ⇌ acyl-CoA + sn-glycerol 3-phosphate(2-)  (intracellular)
   Genes: UMN798_1239 or UMN798_3489 or UMN798_4594 or MetaCyc_GH9O_3992_MONOMER or MetaCyc_GH9O_5207_MONOMER

5. sn-Glycero-3-phosphoethanolamine glycerophosphohydrolase, EC 3.1.4.2, 3.1.4.46
   H2O + sn-glycero-3-phosphoethanolamine zwitterion ⇌ H(+) + ethanolamine + sn-glycerol 3-phosphate(2-)  (intracellular)
   Genes: UMN798_2463 or UMN798_3857

6. ethanolamine ammonia-lyase (acetaldehyde-forming), EC 4.3.1.7
   NH4(+) + acetaldehyde ⇌ ethanolamine  (intracellular)
   Genes: UMN798_2652 or UMN798_2653 or UMN798_2654 or MetaCyc_GH9O_494_MONOMER

7. L-1-phosphatidylethanolamine:L-serine phosphatidyltransferase, EC 2.7.8.29
   ethanolamine + 3-sn-phosphatidyl-L-serine ⇌ sn-glycero-3-phosphoethanolamine zwitterion + L-serine  (intracellular)
   Genes: UMN798_4710

8. Phosphatidylethanolamine 2-acylhydrolase, EC 3.1.1.4
   H2O + sn-glycero-3-phosphoethanolamine zwitterion ⇌ H(+) + fatty acid anion + 1-acyl-sn-glycero-3-phosphoethanolamine  (intracellular)
   Genes: UMN798_4296 or MetaCyc_GH9O_4900_MONOMER

9. Phosphatidylcholine 1-acylhydrolase, EC 3.1.1.32
   H(+) + 2-acylglycerophosphocholine + fatty acid anion ⇌ H(+) + a 1,2-diacyl-sn-glycero-3-phosphocholine + H2O  (intracellular)
   Genes: UMN798_4296

10. Phosphatidylcholine 2-acylhydrolase, EC 3.1.1.4
   H(+) + fatty acid anion + 1-acylglycerophosphocholine ⇌ H(+) + a 1,2-diacyl-sn-glycero-3-phosphocholine + H2O  (intracellular)
   Genes: UMN798_4296 or MetaCyc_GH9O_4900_MONOMER

11. Phosphatidylserine 1-acylhydrolase, EC 3.1.1.32
   H2O + 3-sn-phosphatidyl-L-serine ⇌ 2-acyl-sn-glycero-3-phosphoserine + fatty acid anion  (intracellular)
   Genes: UMN798_4296

12. Phosphatidylethanolamine 1-acylhydrolase, EC 3.1.1.32
   H2O + sn-glycero-3-phosphoethanolamine zwitterion ⇌ H(+) + fatty acid anion + 2-acyl-sn-glycero-3-phosphoethanolamine  (intracellular)
   Genes: UMN798_4296

13. 1-Acyl-sn-glycero-3-phosphoethanolamine aldehydohydrolase, EC 3.1.1.5
   H2O + 1-acyl-sn-glycero-3-phosphoethanolamine ⇌ H(+) + sn-glycero-3-phosphoethanolamine zwitterion + fatty acid anion  (intracellular)
   Genes: UMN798_4300

14. L-2-Lysophosphatidylethanolamine aldehydohydrolase, EC 3.1.1.5
   H2O + 2-acyl-sn-glycero-3-phosphoethanolamine ⇌ sn-glycero-3-phosphoethanolamine zwitterion + fatty acid anion  (intracellular)
   Genes: UMN798_4300

15. R02744, EC 3.1.1.5
   H2O + 2-acylglycerophosphocholine ⇌ H(+) + L-alpha-glycerophosphocholine + fatty acid anion  (intracellular)
   Genes: UMN798_4300 or MetaCyc_GH9O_4904_MONOMER

16. 1-Acyl-sn-glycero-3-phosphocholine acylhydrolase, EC 3.1.1.4, 3.1.1.5
   H2O + 1-acylglycerophosphocholine ⇌ L-alpha-glycerophosphocholine + fatty acid anion  (intracellular)
   Genes: UMN798_4300

17. sn-Glycero-3-phosphocholine glycerophosphohydrolase, EC 3.1.4.2, 3.1.4.46
   H2O + L-alpha-glycerophosphocholine ⇌ H(+) + sn-glycerol 3-phosphate(2-) + choline  (intracellular)
   Genes: UMN798_2463 or UMN798_3857

18. sn-Glycerol-3-phosphate:NAD+ 2-oxidoreductase, EC 1.1.1.261, 1.1.1.8, 1.1.1.94
   H(+) + NADH(2-) + glycerone phosphate ⇌ sn-glycerol 3-phosphate(2-) + NAD(+)  (intracellular)
   Genes: UMN798_4020

19. sn-Glycerol-3-phosphate:NADP+ 2-oxidoreductase, EC 1.1.1.261, 1.1.1.94
   H(+) + NADPH + glycerone phosphate ⇌ NADP(+) + sn-glycerol 3-phosphate(2-)  (intracellular)
   Genes: UMN798_4020 or MetaCyc_GH9O_4370_MONOMER or MetaCyc_GH9O_4586_MONOMER

20. sn-Glycerol-3-phosphate:(acceptor) 2-oxidoreductase, EC 1.1.5.3, 1.1.99.5
   H(+) + sn-glycerol 3-phosphate(2-) + FAD ⇌ H(+) + FADH2 + glycerone phosphate  (intracellular)
   Genes: UMN798_2465 or UMN798_2466 or UMN798_2467 or UMN798_3829

21. Phosphatidylglycerophosphate phosphohydrolase, EC 3.1.3.27
   H2O + 3-(3-sn-phosphatidyl)-sn-glycerol 1-phosphate ⇌ sn-glycerol 3-phosphate(2-) + phosphate  (intracellular)
   Genes: UMN798_0463 or UMN798_1799 or MetaCyc_GH9O_1538_MONOMER or MetaCyc_GH9O_3156_MONOMER

22. CDP-diacylglycerol:sn-glycerol-3-phosphate 3-phosphatidyltransferase, EC 2.7.8.5
   H(+) + CMP + 3-(3-sn-phosphatidyl)-sn-glycerol 1-phosphate ⇌ a CDP-diacylglycerol + sn-glycerol 3-phosphate(2-)  (intracellular)
   Genes: UMN798_2052 or MetaCyc_GH9O_1209_MONOMER

23. CDP-diacylglycerol phosphatidylhydrolase, EC 3.6.1.26
   H2O + a CDP-diacylglycerol ⇌ 2 H(+) + a 1,2-diacylglycerol-3-phosphate + CMP  (intracellular)
   Genes: UMN798_4408 or MetaCyc_GH9O_5027_MONOMER

24. ATP:1,2-diacylglycerol 3-phosphotransferase, EC 2.7.1.107
   H(+) + a 1,2-diacylglycerol-3-phosphate + ADP ⇌ ATP + 1,2-diacyl-sn-glycerol  (intracellular)
   Genes: UMN798_4595 or MetaCyc_GH9O_5208_MONOMER

25. 1,2-diacyl-sn-glycerol 3-phosphate phosphohydrolase, EC 3.1.3.4, 3.1.3.81
   1,2-diacyl-sn-glycerol + phosphate ⇌ a 1,2-diacylglycerol-3-phosphate + H2O  (intracellular)
   Genes: UMN798_4595

26. CTP:1,2-diacyl-sn-glycerol 3-phosphotransferase, EC 2.7.1.174
   H(+) + a 1,2-diacylglycerol-3-phosphate + CDP ⇌ 1,2-diacyl-sn-glycerol + CTP(3-)  (intracellular)
   Genes: UMN798_4595

27. CDP-diacylglycerol:phosphatidylglycerol 3-phosphatidyltransferase, EC 2.7.8.-, 2.7.8.5
   H(+) + CMP + a cardiolipin ⇌ a CDP-diacylglycerol + sn-glycerol 3-phosphate(2-)  (intracellular)
   Genes: UMN798_0881 or UMN798_1832 or MetaCyc_GH9O_1502_MONOMER

28. R07390, EC 2.7.8.-
   alditol + a cardiolipin ⇌ 2 sn-glycerol 3-phosphate(2-)  (intracellular)
   Genes: UMN798_0881 or UMN798_1832 or MetaCyc_GH9O_1502_MONOMER or MetaCyc_GH9O_2701_MONOMER

29. Phsophatidyl-L-serine carboxy-lyase, EC 4.1.1.65
   H(+) + 3-sn-phosphatidyl-L-serine ⇌ CO(2) + sn-glycero-3-phosphoethanolamine zwitterion  (intracellular)
   Genes: UMN798_4710 or MetaCyc_GH9O_5470_MONOMER

30. 2-Acyl-sn-glycero-3-phosphoethanolamine O-acyltransferase, EC 2.3.1.40
   2-acyl-sn-glycero-3-phosphoethanolamine + acyl-[acyl-carrier protein] ⇌ sn-glycero-3-phosphoethanolamine zwitterion + holo-[acyl-carrier protein]  (intracellular)
   Genes: UMN798_3270 or MetaCyc_GH9O_3736_MONOMER

Genes: UMN798_2859, MetaCyc_GH9O_322_MONOMER, UMN798_3451, MetaCyc_GH9O_3953_MONOMER, UMN798_1239, UMN798_3489, UMN798_4594, MetaCyc_GH9O_3992_MONOMER, MetaCyc_GH9O_5207_MONOMER, UMN798_4595, MetaCyc_GH9O_5208_MONOMER, UMN798_4296, MetaCyc_GH9O_4900_MONOMER, UMN798_2463, UMN798_3857, UMN798_4020, MetaCyc_GH9O_4370_MONOMER, MetaCyc_GH9O_4586_MONOMER, UMN798_2465, UMN798_2466, UMN798_2467, UMN798_3829, UMN798_2652, UMN798_2653, UMN798_2654, MetaCyc_GH9O_494_MONOMER, UMN798_0463, UMN798_1799, MetaCyc_GH9O_1538_MONOMER, MetaCyc_GH9O_3156_MONOMER, UMN798_4300, UMN798_0243, MetaCyc_GH9O_284_MONOMER, MetaCyc_GH9O_4904_MONOMER, UMN798_4710, MetaCyc_GH9O_5470_MONOMER, UMN798_3270, MetaCyc_GH9O_3736_MONOMER, UMN798_4408, MetaCyc_GH9O_5027_MONOMER, UMN798_2052, MetaCyc_GH9O_1209_MONOMER, UMN798_0881, UMN798_1832, MetaCyc_GH9O_1502_MONOMER, MetaCyc_GH9O_2701_MONOMER